One subsystem of 485.9947 (emmamglass/PATHGENN), a genome-scale metabolic model of Neisseria gonorrhoeae: 10 reactions and 11 genes.
The model file names no subsystems; reactions are grouped by the subsystem or pathway that their identifiers have in BiGG, VMH, KEGG or MetaCyc, so a group may be only a fragment of its pathway.
The model names genes by KEGG entries, such as ngk:NGK_0941. These are probably homologs, not this organism's own genes.

reaction | equation | compartment | EC | gene rule | PMID
(5-Glutamyl)-peptide:amino-acid 5-glutamyltransferase | R-S-Glutathione + H2O <=> R-S-Cysteinylglycine + L-Glutamate | cytosol | 2.3.2.2 | ngk:NGK_0941 or nme:NMB1057 | -
Glutathione Gamma-Glutamylaminopeptidase | H2O + GSH <=> L-Glutamate + Cys-Gly | cytosol | 2.3.2.2, 3.4.19.13 | ngk:NGK_0941 or nme:NMB1057 | -
Gamma-Glutamylcysteine Synthetase | ATP + L-Glutamate + L-Cysteine => ADP + Phosphate + H+ + gamma-Glutamylcysteine | cytosol | 6.3.2.2 | ngk:NGK_1226 | -
Glutathione Synthase | gamma-Glutamylcysteine + ATP + Glycine => ADP + Phosphate + GSH + H+ | cytosol | 6.3.2.3 | ngo:NGO1217 | -
Glutathione:L-Amino-Acid 5-Glutamyltransferase | GSH + L-Amino acid <=> (5-L-Glutamyl)-L-amino acid + Cys-Gly | cytosol | 2.3.2.2 | ngk:NGK_0941 or nme:NMB1057 | -
L-cysteinylglycine dipeptidase | H2O + Cys-Gly <=> L-Cysteine + Glycine | cytosol | 3.4.11.1, 3.4.11.2, 3.4.11.23 | ngo:NGO1227 or ngo:NGO0158 | -
Cytosol Aminopeptidase | H2O + R-S-Cysteinylglycine <=> R-S-Alanine + Glycine | cytosol | 3.4.11.1, 3.4.11.2, 3.4.11.23 | ngo:NGO1227 or ngo:NGO0158 | -
GLUTATHIONE PEROXIDASE 6 | H2O2 + 2 GSH => 2 H2O + Oxidized glutathione | cytosol | 1.11.1.9 | oih:OB0570 | -
S-adenosylmethioninamine:cadaverine 3-aminopropyltransferase | Cadaverine + S-Adenosylmethioninamine <=> Aminopropylcadaverine + H+ + 5-Methylthioadenosine | cytosol | 2.5.1.16 | ngo:NGO0435 or llu:AKJ09_03320 or afw:Anae109_1613 | -
Isocitrate Dehydrogenase (Nadp+) | NADP + Isocitrate => NADPH + CO2 + 2-Oxoglutarate | cytosol | 1.1.1.42 | ngk:NGK_0685 | -

Genes: ngk:NGK_0941, nme:NMB1057, ngo:NGO1217, ngo:NGO1227, ngo:NGO0158, oih:OB0570, ngo:NGO0435, llu:AKJ09_03320, afw:Anae109_1613, ngk:NGK_1226, ngk:NGK_0685

Subsystem: Glutathione metabolism